AGORA 1.03 Ruminococcus lactaris ATCC 29176: Exchange/demand reaction
Organism: Ruminococcus lactaris ATCC 29176
92 reactions and 116 genes.

1. Demand for ATP, Cytosolic (DM_atp_c_)
   ATP + H2O => ADP + H+ + phosphate  (cytosol)

2. exchange reaction for Pyridoxamine (EX_pydam(e))
   Pyridoxamine <=>  (extracellular space)
   Genes: 471875.6.peg.1192

3. exchange reaction for Pyridoxal (EX_pydx(e))
   Pyridoxal <=>  (extracellular space)
   Genes: 471875.6.peg.1192

4. exchange reaction for Pyridoxine (EX_pydxn(e))
   Pyridoxine <=>  (extracellular space)
   Genes: 471875.6.peg.1192

5. DNA replication (dreplication)
   => DNA replication  (cytosol)
   Genes: (471875.6.peg.103 and 471875.6.peg.104 and 471875.6.peg.107) or 471875.6.peg.1038 or (471875.6.peg.108 and 471875.6.peg.2372) or 471875.6.peg.1086 or 471875.6.peg.1158 or (471875.6.peg.1174 and 471875.6.peg.1347) or (471875.6.peg.1287 and 471875.6.peg.743) or (471875.6.peg.1328 and 471875.6.peg.347 and 471875.6.peg.827) or 471875.6.peg.135 or (471875.6.peg.1761 and 471875.6.peg.1765 and 471875.6.peg.1935) or (471875.6.peg.1906 and 471875.6.peg.1907) or (471875.6.peg.2247 and 471875.6.peg.2248) or 471875.6.peg.391 or 471875.6.peg.452 or 471875.6.peg.643

6. Protein biosynthesis (pbiosynthesis)
   => Protein biosynthesis  (cytosol)
   Genes: 471875.6.peg.102 and 471875.6.peg.1040 and 471875.6.peg.1041 and 471875.6.peg.1164 and 471875.6.peg.1267 and 471875.6.peg.1294 and 471875.6.peg.1326 and 471875.6.peg.1629 and 471875.6.peg.1762 and 471875.6.peg.1764 and 471875.6.peg.1766 and 471875.6.peg.1791 and 471875.6.peg.1793 and 471875.6.peg.1794 and 471875.6.peg.1795 and 471875.6.peg.1819 and 471875.6.peg.1902 and 471875.6.peg.1917 and 471875.6.peg.1931 and 471875.6.peg.1988 and 471875.6.peg.1992 and 471875.6.peg.2010 and 471875.6.peg.2022 and 471875.6.peg.2314 and 471875.6.peg.2315 and 471875.6.peg.2386 and 471875.6.peg.2387 and 471875.6.peg.2403 and 471875.6.peg.2442 and 471875.6.peg.2443 and 471875.6.peg.2444 and 471875.6.peg.2445 and 471875.6.peg.2446 and 471875.6.peg.2447 and 471875.6.peg.2448 and 471875.6.peg.2449 and 471875.6.peg.2450 and 471875.6.peg.2451 and 471875.6.peg.2452 and 471875.6.peg.2453 and 471875.6.peg.2454 and 471875.6.peg.2455 and 471875.6.peg.2456 and 471875.6.peg.2457 and 471875.6.peg.2458 and 471875.6.peg.2459 and 471875.6.peg.2460 and 471875.6.peg.2461 and 471875.6.peg.2462 and 471875.6.peg.2467 and 471875.6.peg.2468 and 471875.6.peg.2469 and 471875.6.peg.2470 and 471875.6.peg.2472 and 471875.6.peg.27 and 471875.6.peg.336 and 471875.6.peg.337 and 471875.6.peg.338 and 471875.6.peg.364 and 471875.6.peg.365 and 471875.6.peg.367 and 471875.6.peg.371 and 471875.6.peg.451 and 471875.6.peg.491 and 471875.6.peg.492 and 471875.6.peg.586 and 471875.6.peg.604 and 471875.6.peg.633 and 471875.6.peg.671 and 471875.6.peg.835 and 471875.6.peg.836 and 471875.6.peg.90 and 471875.6.peg.900 and 471875.6.peg.934 and 471875.6.peg.936 and 471875.6.peg.978 and 471875.6.peg.993 and 471875.6.peg.994

7. RNA transcription (rtranscription)
   => RNA transcription  (cytosol)
   Genes: (471875.6.peg.101 and 471875.6.peg.1037 and 471875.6.peg.1285 and 471875.6.peg.1909 and 471875.6.peg.1934 and 471875.6.peg.1991 and 471875.6.peg.2471 and 471875.6.peg.362 and 471875.6.peg.363 and 471875.6.peg.738) or (471875.6.peg.101 and 471875.6.peg.1285 and 471875.6.peg.1352 and 471875.6.peg.1909 and 471875.6.peg.1934 and 471875.6.peg.1991 and 471875.6.peg.2471 and 471875.6.peg.362 and 471875.6.peg.363 and 471875.6.peg.738)

Boundary reactions, cytosol, leaves the system: 4-Hydroxy-benzyl alcohol.

Boundary reactions, cytosol, both ways: 4,5-dihydroxy-2,3-pentanedione; Produced biomass; 5,6-Dimethylbenzimidazole.

Boundary reactions, extracellular space, both ways: meso-2,6-Diaminoheptanedioate; chenodeoxycholate; acetate; acetaldehyde; N-acetyl-D-glucosamine; Adenosylcobalamin; L-alanine; L-alanyl-L-glutamate; L-arabinose; Biotin; butyrate; calcium(2+); Cob(I)alamin; Cob(II)alamin; Cadmium; Cholate; Chloride; carbon dioxide; Co2+; chromate; Cu2+; Dextrin; glycochenodeoxycholate; 2-deoxy-D-ribose; ethanol; Fe2+; Fe3+; Formate; D-Fructose; D-Galactose; glycocholate; D-glucose; L-glutamine; L-glutamate(1-); Glycine; proton; Water; Hg2+; Hypoxanthine; L-isoleucine; potassium; (R)-lactate; (S)-lactate; Lactose; L-leucine; L-lysinium(1+); Maltose; Maltohexaose; maltotriose; D-Mannose; D-Methionine; L-methionine; L-methionine-R-sulfoxide; L-Methionine Sulfoxide; magnesium; Mn2+; D-Mannitol; Sodium; Nicotinate; Ammonium; O2; Lead; hydrogenphosphate; L-proline; Putrescine; D-ribose; Riboflavin; L-serine; sulfate; Spermidine; Succinate; Taurine; taurocholate; taurochenodeoxycholate; L-threonine; uracil; Urea; L-valine; Xanthine; aldehydo-D-xylose; Zinc.

Genes: 471875.6.peg.1192, 471875.6.peg.103, 471875.6.peg.104, 471875.6.peg.107, 471875.6.peg.1038, 471875.6.peg.108, 471875.6.peg.2372, 471875.6.peg.1086, 471875.6.peg.1158, 471875.6.peg.1174, 471875.6.peg.1347, 471875.6.peg.1287, 471875.6.peg.743, 471875.6.peg.1328, 471875.6.peg.347, 471875.6.peg.827, 471875.6.peg.135, 471875.6.peg.1761, 471875.6.peg.1765, 471875.6.peg.1935, 471875.6.peg.1906, 471875.6.peg.1907, 471875.6.peg.2247, 471875.6.peg.2248, 471875.6.peg.391, 471875.6.peg.452, 471875.6.peg.643, 471875.6.peg.102, 471875.6.peg.1040, 471875.6.peg.1041, 471875.6.peg.1164, 471875.6.peg.1267, 471875.6.peg.1294, 471875.6.peg.1326, 471875.6.peg.1629, 471875.6.peg.1762, 471875.6.peg.1764, 471875.6.peg.1766, 471875.6.peg.1791, 471875.6.peg.1793, 471875.6.peg.1794, 471875.6.peg.1795, 471875.6.peg.1819, 471875.6.peg.1902, 471875.6.peg.1917, 471875.6.peg.1931, 471875.6.peg.1988, 471875.6.peg.1992, 471875.6.peg.2010, 471875.6.peg.2022, 471875.6.peg.2314, 471875.6.peg.2315, 471875.6.peg.2386, 471875.6.peg.2387, 471875.6.peg.2403, 471875.6.peg.2442, 471875.6.peg.2443, 471875.6.peg.2444, 471875.6.peg.2445, 471875.6.peg.2446, 471875.6.peg.2447, 471875.6.peg.2448, 471875.6.peg.2449, 471875.6.peg.2450, 471875.6.peg.2451, 471875.6.peg.2452, 471875.6.peg.2453, 471875.6.peg.2454, 471875.6.peg.2455, 471875.6.peg.2456, 471875.6.peg.2457, 471875.6.peg.2458, 471875.6.peg.2459, 471875.6.peg.2460, 471875.6.peg.2461, 471875.6.peg.2462, 471875.6.peg.2467, 471875.6.peg.2468, 471875.6.peg.2469, 471875.6.peg.2470, 471875.6.peg.2472, 471875.6.peg.27, 471875.6.peg.336, 471875.6.peg.337, 471875.6.peg.338, 471875.6.peg.364, 471875.6.peg.365, 471875.6.peg.367, 471875.6.peg.371, 471875.6.peg.451, 471875.6.peg.491, 471875.6.peg.492, 471875.6.peg.586, 471875.6.peg.604, 471875.6.peg.633, 471875.6.peg.671, 471875.6.peg.835, 471875.6.peg.836, 471875.6.peg.90, 471875.6.peg.900, 471875.6.peg.934, 471875.6.peg.936, 471875.6.peg.978, 471875.6.peg.993, 471875.6.peg.994, 471875.6.peg.101, 471875.6.peg.1037, 471875.6.peg.1285, 471875.6.peg.1909, 471875.6.peg.1934, 471875.6.peg.1991, 471875.6.peg.2471, 471875.6.peg.362, 471875.6.peg.363, 471875.6.peg.738, 471875.6.peg.1352